Pathway: Metabolic pathways - Klebsiella pneumoniae 30684/NJST258_2 (part 5 of 11)
KEGG pathway kps01100
Organism: Klebsiella pneumoniae 30684/NJST258_2 (Prokaryotes > Bacteria > Enterobacteria > Klebsiella)
Derived from the reference map by orthology, which does not show that the pathway is active here.

## Homoprotocatechuate degradation, homoprotocatechuate => 2-oxohept-3-enedioate (module M00533, complete in this genome)
2. 2-Hydroxy-5-carboxymethylmuconate semialdehyde <=> 5-Carboxymethyl-2-hydroxymuconate. 2-Hydroxy-5-carboxymethylmuconate semialdehyde + NAD+ + H2O <=> 5-Carboxymethyl-2-hydroxymuconate + NADH + H+ (R04418, EC 1.2.1.60). Catalysed by 5-carboxymethyl-2-hydroxymuconic-semialdehyde dehydrogenase: KPNJ2_04773.
3. 5-Carboxymethyl-2-hydroxymuconate <=> 5-Carboxy-2-oxohept-3-enedioate (R04379, EC 5.3.3.10). Catalysed by 5-carboxymethyl-2-hydroxymuconate isomerase: KPNJ2_04775.
4. 5-Carboxy-2-oxohept-3-enedioate <=> 2-Hydroxyhepta-2,4-dienedioate. 5-Carboxy-2-oxohept-3-enedioate <=> 2-Hydroxyhepta-2,4-dienedioate + CO2 (R04380, EC 4.1.1.68). Catalysed by 5-oxopent-3-ene-1,2,5-tricarboxylate decarboxylase / 2-hydroxyhepta-2,4-diene-1,7-dioate isomerase: KPNJ2_04771, KPNJ2_04772.
5. 2-Hydroxyhepta-2,4-dienedioate <=> 2-Oxohept-3-enedioate. 2-Oxohept-3-enedioate <=> 2-Hydroxyhepta-2,4-dienedioate (R04134, EC 5.3.3.-). Catalysed by 5-oxopent-3-ene-1,2,5-tricarboxylate decarboxylase / 2-hydroxyhepta-2,4-diene-1,7-dioate isomerase: KPNJ2_04771, KPNJ2_04772.

## Ascorbate degradation, ascorbate => D-xylulose-5P (module M00550, complete in this genome)
1. Ascorbate <=> L-Ascorbate 6-phosphate. Protein N(pi)-phospho-L-histidine + Ascorbate <=> Protein histidine + L-Ascorbate 6-phosphate (R07671, EC 2.7.1.194). Catalysed by ascorbate PTS system EIIA or EIIAB component: KPNJ2_02702, KPNJ2_04295, KPNJ2_04987, KPNJ2_05356; ascorbate PTS system EIIB component: KPNJ2_02703, KPNJ2_04296, KPNJ2_04988, KPNJ2_05360; ascorbate PTS system EIIC component: KPNJ2_02704, KPNJ2_04297, KPNJ2_04989, KPNJ2_05359.
2. L-Ascorbate 6-phosphate <=> 3-Dehydro-L-gulonate 6-phosphate. L-Ascorbate 6-phosphate + H2O <=> 3-Dehydro-L-gulonate 6-phosphate (R07677, EC 3.1.1.-). Catalysed by L-ascorbate 6-phosphate lactonase: KPNJ2_04991.
3. 3-Dehydro-L-gulonate 6-phosphate <=> L-Xylulose 5-phosphate. 3-Dehydro-L-gulonate 6-phosphate + H+ <=> L-Xylulose 5-phosphate + CO2 (R07125, EC 4.1.1.85). Catalysed by 3-dehydro-L-gulonate-6-phosphate decarboxylase: KPNJ2_04986.
4. L-Xylulose 5-phosphate <=> L-Ribulose 5-phosphate. L-Ribulose 5-phosphate <=> L-Xylulose 5-phosphate (R03244, EC 5.1.3.22). Catalysed by L-ribulose-5-phosphate 3-epimerase: KPNJ2_04985.
5. L-Ribulose 5-phosphate <=> D-Xylulose 5-phosphate (R05850, EC 5.1.3.4). Catalysed by L-ribulose-5-phosphate 4-epimerase: KPNJ2_04633, KPNJ2_04984.

## Galactonate degradation, De Ley-Doudoroff pathway, galactonate => glycerate-3P (module M00552, complete in this genome)
1. D-Galactonate <=> 2-Dehydro-3-deoxy-D-galactonate. D-Galactonate <=> 2-Dehydro-3-deoxy-D-galactonate + H2O (R03033, EC 4.2.1.6). Catalysed by galactonate dehydratase: KPNJ2_00011.
2. 2-Dehydro-3-deoxy-D-galactonate <=> 2-Dehydro-3-deoxy-6-phospho-D-galactonate. ATP + 2-Dehydro-3-deoxy-D-galactonate <=> ADP + 2-Dehydro-3-deoxy-6-phospho-D-galactonate (R03387, EC 2.7.1.58). Catalysed by 2-dehydro-3-deoxygalactonokinase: KPNJ2_00009, KPNJ2_04762.
3. 2-Dehydro-3-deoxy-6-phospho-D-galactonate <=> D-Glyceraldehyde 3-phosphate. 2-Dehydro-3-deoxy-6-phospho-D-galactonate <=> Pyruvate + D-Glyceraldehyde 3-phosphate (R01064, EC 4.1.2.21). Catalysed by 2-dehydro-3-deoxyphosphogalactonate aldolase: KPNJ2_00010, KPNJ2_04761.
4. D-Glyceraldehyde 3-phosphate <=> 3-Phospho-D-glyceroyl phosphate. Reaction R01061 (KPNJ2_02742, KPNJ2_02992, KPNJ2_03316), as in step 6 of module M00001.
5. 3-Phospho-D-glyceroyl phosphate <=> 3-Phospho-D-glycerate. Reaction R01512 (KPNJ2_00914), as in step 7 of module M00001.

## Galacturonate degradation, bacteria, galacturonate => pyruvate + glyceraldehyde-3P (module M00631, complete in this genome)
1. D-Galacturonate <=> D-Tagaturonate (R01983, EC 5.3.1.12). Catalysed by glucuronate isomerase: KPNJ2_00681.
2. D-Tagaturonate <=> D-Altronate. D-Altronate + NAD+ <=> D-Tagaturonate + NADH + H+ (R02555, EC 1.1.1.58). Catalysed by tagaturonate reductase: KPNJ2_02827, KPNJ2_04754.
3. D-Altronate <=> 2-Dehydro-3-deoxy-D-gluconate. D-Altronate <=> 2-Dehydro-3-deoxy-D-gluconate + H2O (R01540, EC 4.2.1.7). Catalysed by altronate hydrolase: KPNJ2_00682.
4. 2-Dehydro-3-deoxy-D-gluconate <=> 2-Dehydro-3-deoxy-6-phospho-D-gluconate. Reaction R01541 (KPNJ2_00210, KPNJ2_00250), as in step 4 of module M00061.
5. 2-Dehydro-3-deoxy-6-phospho-D-gluconate <=> Pyruvate + D-Glyceraldehyde 3-phosphate. Reaction R05605 (KPNJ2_02019), as in step 5 of module M00061.

## Arginine succinyltransferase pathway, arginine => glutamate (module M00879, complete in this genome)
1. L-Arginine <=> N2-Succinyl-L-arginine. Succinyl-CoA + L-Arginine <=> CoA + N2-Succinyl-L-arginine (R00832, EC 2.3.1.109). Catalysed by arginine N-succinyltransferase: KPNJ2_03001, KPNJ2_03279.
2. N2-Succinyl-L-arginine <=> N2-Succinyl-L-ornithine. N2-Succinyl-L-arginine + 2 H2O <=> N2-Succinyl-L-ornithine + CO2 + 2 Ammonia (R04189, EC 3.5.3.23). Catalysed by succinylarginine dihydrolase: KPNJ2_02999, KPNJ2_03277.
3. N2-Succinyl-L-ornithine <=> N-Succinyl-L-glutamate 5-semialdehyde. N2-Succinyl-L-ornithine + 2-Oxoglutarate <=> N-Succinyl-L-glutamate 5-semialdehyde + L-Glutamate (R04217, EC 2.6.1.81). Catalysed by succinylornithine aminotransferase: KPNJ2_03002, KPNJ2_03280.
4. N-Succinyl-L-glutamate 5-semialdehyde <=> N-Succinyl-L-glutamate. N-Succinyl-L-glutamate 5-semialdehyde + NAD+ + H2O <=> N-Succinyl-L-glutamate + NADH + H+ (R05049, EC 1.2.1.71). Catalysed by succinylglutamic semialdehyde dehydrogenase: KPNJ2_03000, KPNJ2_03278.
5. N-Succinyl-L-glutamate <=> L-Glutamate. N-Succinyl-L-glutamate + H2O <=> L-Glutamate + Succinate (R00411, EC 3.5.1.96). Catalysed by succinylglutamate desuccinylase: KPNJ2_02998, KPNJ2_03276.

## Molybdenum cofactor biosynthesis, GTP => molybdenum cofactor (module M00880, complete in this genome)
1. GTP <=> (8S)-3',8-Cyclo-7,8-dihydroguanosine 5'-triphosphate. GTP + S-Adenosyl-L-methionine + Reduced acceptor <=> (8S)-3',8-Cyclo-7,8-dihydroguanosine 5'-triphosphate + 5'-Deoxyadenosine + L-Methionine + Acceptor (R09394, EC 4.1.99.22). Catalysed by GTP 3',8-cyclase: KPNJ2_03762.
2. (8S)-3',8-Cyclo-7,8-dihydroguanosine 5'-triphosphate <=> Precursor Z. (8S)-3',8-Cyclo-7,8-dihydroguanosine 5'-triphosphate + H2O <=> Precursor Z + Diphosphate (R11372, EC 4.6.1.17). Catalysed by cyclic pyranopterin monophosphate synthase: KPNJ2_03760.
3. Precursor Z <=> Molybdopterin. Precursor Z + 2 Thiocarboxy-[sulfur-carrier protein] <=> Molybdopterin + 2 Sulfur-carrier protein (R09395, EC 2.8.1.12). Catalysed by molybdopterin synthase catalytic subunit: KPNJ2_03758.
4. Molybdopterin <=> Adenylated molybdopterin. ATP + Molybdopterin <=> Diphosphate + Adenylated molybdopterin (R09726, EC 2.7.7.75). Catalysed by molybdopterin adenylyltransferase: KPNJ2_03761; molybdopterin adenylyltransferase: KPNJ2_04687.
5. Adenylated molybdopterin <=> Molybdoenzyme molybdenum cofactor. Adenylated molybdopterin + Molybdate <=> Molybdoenzyme molybdenum cofactor + AMP + H2O (R09735, EC 2.10.1.1). Catalysed by molybdopterin molybdotransferase: KPNJ2_03705.

## Pyrimidine degradation, uracil => 3-hydroxypropanoate (module M00939, complete in this genome)
1. Uracil <=> (Z)-3-Ureidoacrylate peracid. Uracil + Reduced FMN + Oxygen <=> (Z)-3-Ureidoacrylate peracid + FMN (R09936, EC 1.14.99.46). Catalysed by pyrimidine oxygenase: KPNJ2_03477; flavin reductase: KPNJ2_03482.
2. (Z)-3-Ureidoacrylate peracid <=> (Z)-3-Peroxyaminoacrylate. (Z)-3-Ureidoacrylate peracid + H2O <=> (Z)-3-Peroxyaminoacrylate + Carbamate (R09947, EC 3.5.1.110). Catalysed by ureidoacrylate peracid hydrolase: KPNJ2_03478.
3. (Z)-3-Peroxyaminoacrylate <=> Aminoacrylate (R09982). Catalysed by aminoacrylate peracid reductase: KPNJ2_03479.
4. Aminoacrylate <=> 3-Oxopropanoate. Aminoacrylate + H2O <=> 3-Oxopropanoate + Ammonia (R09983, EC 3.5.1.-). Catalysed by aminoacrylate hydrolase: KPNJ2_03480.
5. 3-Oxopropanoate <=> 3-Hydroxypropanoate. 3-Hydroxypropanoate + NADP+ <=> 3-Oxopropanoate + NADPH + H+ (R09289, EC 1.1.1.-). Catalysed by 3-hydroxypropanoate dehydrogenase: KPNJ2_03481; 3-hydroxy acid dehydrogenase / malonic semialdehyde reductase: KPNJ2_02884.

## Methionine degradation (module M00035, complete in this genome)
1. L-Methionine <=> S-Adenosyl-L-methionine. Reaction R00177 (KPNJ2_00888), as in step 1 of module M00034.
2. S-Adenosyl-L-methionine <=> S-Adenosyl-L-homocysteine. S-Adenosyl-L-methionine + DNA cytosine <=> S-Adenosyl-L-homocysteine + 5-Methylcytosine in DNA (R04858, EC 2.1.1.37). Catalysed by DNA (cytosine-5)-methyltransferase 1: KPNJ2_01948.
3. S-Adenosyl-L-homocysteine <=> L-Homocysteine. S-Adenosyl-L-homocysteine + H2O <=> Adenosine + L-Homocysteine (R00192, EC 3.13.2.1). Catalysed by adenosylhomocysteinase: KPNJ2_01878.
4. L-Serine + L-Homocysteine <=> L-Cystathionine. L-Serine + L-Homocysteine <=> L-Cystathionine + H2O (R01290, EC 4.2.1.22). Catalysed by cystathionine beta-synthase: KPNJ2_00799.

## Adenine ribonucleotide biosynthesis, IMP => ADP,ATP (module M00049, complete in this genome)
1. IMP <=> N6-(1,2-Dicarboxyethyl)-AMP. GTP + IMP + L-Aspartate <=> GDP + Orthophosphate + N6-(1,2-Dicarboxyethyl)-AMP (R01135, EC 6.3.4.4). Catalysed by adenylosuccinate synthase: KPNJ2_05000.
2. N6-(1,2-Dicarboxyethyl)-AMP <=> AMP. N6-(1,2-Dicarboxyethyl)-AMP <=> Fumarate + AMP (R01083, EC 4.3.2.2). Catalysed by adenylosuccinate lyase: KPNJ2_03384.
3. AMP <=> ADP. ATP + AMP <=> 2 ADP (R00127, EC 2.7.4.3). Catalysed by adenylate kinase: KPNJ2_04185.
4. ADP <=> ATP. ATP + NDP <=> ADP + Nucleoside triphosphate (R00331, EC 2.7.4.6). Catalysed by nucleoside-diphosphate kinase: KPNJ2_01457.

## Polyamine biosynthesis, arginine => agmatine => putrescine => spermidine (module M00133, complete in this genome)
1. L-Arginine <=> Agmatine. L-Arginine <=> Agmatine + CO2 (R00566, EC 4.1.1.19). Catalysed by arginine decarboxylase: KPNJ2_00891.
2. Agmatine <=> Putrescine. Agmatine + H2O <=> Putrescine + Urea (R01157, EC 3.5.3.11). Catalysed by agmatinase: KPNJ2_00893.
3. New starting compound: S-Adenosyl-L-methionine <=> S-Adenosylmethioninamine. Reaction R00178 (KPNJ2_04556), as in step 2 of module M00034.
4. S-Adenosylmethioninamine + Putrescine <=> Spermidine. Reaction R01920 (KPNJ2_04555), as in step 3 of module M00034.

## CMP-KDO biosynthesis, ribulose-5P => CMP-KDO (module M00063, complete in this genome)
1. D-Ribulose 5-phosphate <=> D-Arabinose 5-phosphate. D-Arabinose 5-phosphate <=> D-Ribulose 5-phosphate (R01530, EC 5.3.1.13). Catalysed by arabinose-5-phosphate isomerase: KPNJ2_00582.
2. D-Arabinose 5-phosphate <=> 3-Deoxy-D-manno-octulosonate 8-phosphate. 3-Deoxy-D-manno-octulosonate 8-phosphate + Orthophosphate <=> Phosphoenolpyruvate + D-Arabinose 5-phosphate + H2O (R03254, EC 2.5.1.55). Catalysed by 2-dehydro-3-deoxyphosphooctonate aldolase (KDO 8-P synthase): KPNJ2_02173.
3. 3-Deoxy-D-manno-octulosonate 8-phosphate <=> 3-Deoxy-D-manno-octulosonate. 3-Deoxy-D-manno-octulosonate 8-phosphate + H2O <=> 3-Deoxy-D-manno-octulosonate + Orthophosphate (R03350, EC 3.1.3.45). Catalysed by 3-deoxy-D-manno-octulosonate 8-phosphate phosphatase (KDO 8-P phosphatase): KPNJ2_00581.
4. 3-Deoxy-D-manno-octulosonate <=> CMP-3-deoxy-D-manno-octulosonate. CTP + 3-Deoxy-D-manno-octulosonate <=> Diphosphate + CMP-3-deoxy-D-manno-octulosonate (R03351, EC 2.7.7.38). Catalysed by 3-deoxy-manno-octulosonate cytidylyltransferase (CMP-KDO synthetase): KPNJ2_03566.

## Histidine degradation, histidine => N-formiminoglutamate => glutamate (module M00045, complete in this genome)
1. L-Histidine <=> Urocanate. L-Histidine <=> Urocanate + Ammonia (R01168, EC 4.3.1.3). Catalysed by histidine ammonia-lyase: KPNJ2_03780.
2. Urocanate <=> 4-Imidazolone-5-propanoate. 4-Imidazolone-5-propanoate <=> Urocanate + H2O (R02914, EC 4.2.1.49). Catalysed by urocanate hydratase: KPNJ2_03781.
3. 4-Imidazolone-5-propanoate <=> N-Formimino-L-glutamate. 4-Imidazolone-5-propanoate + H2O <=> N-Formimino-L-glutamate (R02288, EC 3.5.2.7). Catalysed by imidazolonepropionase: KPNJ2_03784.
4. N-Formimino-L-glutamate <=> N-Formyl-L-glutamate. Reaction R02286. No gene is listed for this step.
5. N-Formyl-L-glutamate <=> L-Glutamate. Reaction R00525. No gene is listed for this step.
  Alternative to steps 4-5: N-Formimino-L-glutamate <=> L-Glutamate. N-Formimino-L-glutamate + H2O <=> L-Glutamate + Formamide (R02285, EC 3.5.3.8). Catalysed by formiminoglutamase: KPNJ2_03783.

## Assimilatory sulfate reduction, sulfate => H2S (module M00176, complete in this genome)
1. Sulfate <=> Adenylyl sulfate. ATP + Sulfate <=> Diphosphate + Adenylyl sulfate (R00529, EC 2.7.7.4). Catalysed by sulfate adenylyltransferase subunit 1: KPNJ2_01157; sulfate adenylyltransferase subunit 2: KPNJ2_01156.
2. Adenylyl sulfate <=> 3'-Phosphoadenylyl sulfate. ATP + Adenylyl sulfate <=> ADP + 3'-Phosphoadenylyl sulfate (R00509, EC 2.7.1.25). Catalysed by adenylylsulfate kinase: KPNJ2_01158.
3. 3'-Phosphoadenylyl sulfate <=> Sulfite. Thioredoxin + 3'-Phosphoadenylyl sulfate <=> Thioredoxin disulfide + Sulfite + Adenosine 3',5'-bisphosphate (R02021, EC 1.8.4.8). Catalysed by phosphoadenosine phosphosulfate reductase: KPNJ2_01153.
4. Sulfite <=> Hydrogen sulfide. Hydrogen sulfide + 3 NADP+ + 3 H2O <=> Sulfite + 3 NADPH + 3 H+ (R00858, EC 1.8.1.2). Catalysed by sulfite reductase (NADPH) flavoprotein alpha-component: KPNJ2_01151; sulfite reductase (NADPH) hemoprotein beta-component: KPNJ2_01152.

## Glycine cleavage system (module M00621, complete in this genome)
1. Glycine + Lipoylprotein <=> [Protein]-S8-aminomethyldihydrolipoyllysine + CO2 (R03425, EC 1.4.4.2). Catalysed by glycine cleavage system P protein (glycine dehydrogenase): KPNJ2_00931.
2. [Protein]-S8-aminomethyldihydrolipoyllysine + Tetrahydrofolate <=> Dihydrolipoylprotein + 5,10-Methylenetetrahydrofolate + Ammonia (R04125, EC 2.1.2.10). Catalysed by glycine cleavage system T protein (aminomethyltransferase): KPNJ2_00929.
3. Dihydrolipoylprotein <=> Lipoylprotein. Dihydrolipoylprotein + NAD+ <=> Lipoylprotein + NADH + H+ (R03815, EC 1.8.1.4). Catalysed by dihydrolipoyl dehydrogenase: KPNJ2_04404, KPNJ2_04564.
4. From the substrate of step 2: Glycine + Tetrahydrofolate <=> Ammonia + 5,10-Methylenetetrahydrofolate. Glycine + Tetrahydrofolate + NAD+ <=> 5,10-Methylenetetrahydrofolate + Ammonia + CO2 + NADH + H+ (R01221, EC 1.4.1.27). Catalysed by glycine cleavage system P protein (glycine dehydrogenase): KPNJ2_00931; dihydrolipoyl dehydrogenase: KPNJ2_04404, KPNJ2_04564; glycine cleavage system T protein (aminomethyltransferase): KPNJ2_00929; glycine cleavage system H protein: KPNJ2_00930.

## Galactose degradation, Leloir pathway, galactose => alpha-D-glucose-1P (module M00632, complete in this genome)
1. D-Galactose <=> alpha-D-Galactose (R10619, EC 5.1.3.3). Catalysed by aldose 1-epimerase: KPNJ2_03810.
2. alpha-D-Galactose <=> alpha-D-Galactose 1-phosphate. ATP + alpha-D-Galactose <=> ADP + alpha-D-Galactose 1-phosphate (R01092, EC 2.7.1.6). Catalysed by galactokinase: KPNJ2_03809.
3. alpha-D-Galactose 1-phosphate + UDP-glucose <=> UDP-alpha-D-galactose + D-Glucose 1-phosphate. UDP-glucose + alpha-D-Galactose 1-phosphate <=> D-Glucose 1-phosphate + UDP-alpha-D-galactose (R00955, EC 2.7.7.12). Catalysed by UDPglucose--hexose-1-phosphate uridylyltransferase: KPNJ2_03808.
4. UDP-alpha-D-galactose <=> UDP-glucose. UDP-glucose <=> UDP-alpha-D-galactose (R00291, EC 5.1.3.2). Catalysed by UDP-glucose 4-epimerase: KPNJ2_03807.

## Catechol ortho-cleavage, catechol => 3-oxoadipate (module M00568, complete in this genome)
1. Catechol <=> cis,cis-Muconate. Catechol + Oxygen <=> cis,cis-Muconate (R00817, EC 1.13.11.1). Catalysed by catechol 1,2-dioxygenase: KPNJ2_02559.
2. cis,cis-Muconate <=> (S)-5-Oxo-2,5-dihydrofuran-2-acetate (R06989, EC 5.5.1.1). Catalysed by muconate cycloisomerase: KPNJ2_02557.
3. (S)-5-Oxo-2,5-dihydrofuran-2-acetate <=> 2-Oxo-2,3-dihydrofuran-5-acetate (R06990, EC 5.3.3.4). Catalysed by muconolactone D-isomerase: KPNJ2_02558.
4. 2-Oxo-2,3-dihydrofuran-5-acetate <=> 3-Oxoadipate. 2-Oxo-2,3-dihydrofuran-5-acetate + H2O <=> 3-Oxoadipate (R02991, EC 3.1.1.24). Catalysed by 3-oxoadipate enol-lactonase: KPNJ2_02941.

## Leucine biosynthesis, 2-oxoisovalerate => 2-oxoisocaproate (module M00432, complete in this genome)
1. 3-Methyl-2-oxobutanoic acid + Acetyl-CoA <=> alpha-Isopropylmalate. alpha-Isopropylmalate + CoA <=> Acetyl-CoA + 3-Methyl-2-oxobutanoic acid + H2O (R01213, EC 2.3.3.13). Catalysed by 2-isopropylmalate synthase: KPNJ2_01252, KPNJ2_04609.
2. alpha-Isopropylmalate => (2R,3S)-3-Isopropylmalate. alpha-Isopropylmalate <=> 2-Isopropylmaleate + H2O (R03968, EC 4.2.1.33). Catalysed by 3-isopropylmalate/(R)-2-methylmalate dehydratase large subunit: KPNJ2_04611; 3-isopropylmalate/(R)-2-methylmalate dehydratase small subunit: KPNJ2_04612. Then: (2R,3S)-3-Isopropylmalate <=> 2-Isopropylmaleate + H2O (R04001, EC 4.2.1.33). Catalysed by 3-isopropylmalate/(R)-2-methylmalate dehydratase large subunit: KPNJ2_04611; 3-isopropylmalate/(R)-2-methylmalate dehydratase small subunit: KPNJ2_04612.
3. (2R,3S)-3-Isopropylmalate <=> 4-Methyl-2-oxopentanoate. (2R,3S)-3-Isopropylmalate + NAD+ <=> (2S)-2-Isopropyl-3-oxosuccinate + NADH + H+ (R04426, EC 1.1.1.85). Catalysed by 3-isopropylmalate dehydrogenase: KPNJ2_04610. Then: 4-Methyl-2-oxopentanoate + CO2 <=> (2S)-2-Isopropyl-3-oxosuccinate (R01652). Non-enzymatic.

## Fatty acid biosynthesis, initiation (module M00082, complete in this genome)
1. Acetyl-CoA <=> Malonyl-CoA. ATP + Acetyl-CoA + HCO3- <=> ADP + Orthophosphate + Malonyl-CoA (R00742, EC 6.4.1.2). Catalysed by acetyl-CoA carboxylase, biotin carboxylase subunit: KPNJ2_00532; acetyl-CoA carboxylase carboxyl transferase subunit alpha: KPNJ2_04474; acetyl-CoA carboxylase carboxyl transferase subunit beta: KPNJ2_01602; acetyl-CoA carboxylase biotin carboxyl carrier protein: KPNJ2_00533.
2. Malonyl-CoA <=> Malonyl-[acyl-carrier protein]. Malonyl-CoA + Acyl-carrier protein <=> CoA + Malonyl-[acyl-carrier protein] (R01626, EC 2.3.1.39). Catalysed by [acyl-carrier-protein] S-malonyltransferase: KPNJ2_03427.
3. From the substrate of step 1: Acetyl-CoA <=> Acetyl-[acyl-carrier protein]. Reaction R01624. No gene is listed for this step.
4. Acetyl-[acyl-carrier protein] + Malonyl-[acyl-carrier protein] <=> Acetoacetyl-[acp]. Reaction R04355 (KPNJ2_01594, KPNJ2_02669, KPNJ2_03424), as in step 1 of module M00083.
  Alternative to steps 3-4: Acetyl-CoA + Malonyl-[acyl-carrier protein] <=> Acetoacetyl-[acp]. Acetyl-CoA + Malonyl-[acyl-carrier protein] <=> Acetoacetyl-[acp] + CoA + CO2 (R10707, EC 2.3.1.180). Catalysed by 3-oxoacyl-[acyl-carrier-protein] synthase III: KPNJ2_03428.

## Pyruvate oxidation, pyruvate => acetyl-CoA (module M00307, complete in this genome)
1. Pyruvate + Thiamin diphosphate => 2-(alpha-Hydroxyethyl)thiamine diphosphate. Pyruvate + Thiamin diphosphate <=> 2-(alpha-Hydroxyethyl)thiamine diphosphate + CO2 (R00014, EC 1.2.4.1, 2.2.1.6). Catalysed by pyruvate dehydrogenase E1 component: KPNJ2_04566; acetolactate synthase I/II/III large subunit: KPNJ2_00034, KPNJ2_00909, KPNJ2_01186, KPNJ2_02367, KPNJ2_04606, KPNJ2_05282; acetolactate synthase I/III small subunit: KPNJ2_00035, KPNJ2_04605; acetolactate synthase II small subunit: KPNJ2_05281.
2. 2-(alpha-Hydroxyethyl)thiamine diphosphate + Enzyme N6-(lipoyl)lysine <=> [Dihydrolipoyllysine-residue acetyltransferase] S-acetyldihydrolipoyllysine + Thiamin diphosphate (R03270, EC 1.2.4.1). Catalysed by pyruvate dehydrogenase E1 component: KPNJ2_04566.
3. [Dihydrolipoyllysine-residue acetyltransferase] S-acetyldihydrolipoyllysine => Acetyl-CoA + Enzyme N6-(dihydrolipoyl)lysine. Acetyl-CoA + Enzyme N6-(dihydrolipoyl)lysine <=> CoA + [Dihydrolipoyllysine-residue acetyltransferase] S-acetyldihydrolipoyllysine (R02569, EC 2.3.1.12). Catalysed by pyruvate dehydrogenase E2 component (dihydrolipoyllysine-residue acetyltransferase): KPNJ2_04403, KPNJ2_04565.
  Alternative to steps 1-3: Pyruvate <=> Acetyl-CoA. Pyruvate + CoA + NAD+ <=> Acetyl-CoA + CO2 + NADH + H+ (R00209, EC 1.2.1.104). Catalysed by pyruvate dehydrogenase E1 component: KPNJ2_04566; dihydrolipoyl dehydrogenase: KPNJ2_04404, KPNJ2_04564; pyruvate dehydrogenase E2 component (dihydrolipoyllysine-residue acetyltransferase): KPNJ2_04403, KPNJ2_04565. Alternatively: 2 Reduced ferredoxin + Acetyl-CoA + CO2 + 2 H+ <=> 2 Oxidized ferredoxin + Pyruvate + CoA (R01196, EC 1.2.7.1). Catalysed by pyruvate-ferredoxin/flavodoxin oxidoreductase: KPNJ2_03045. Alternatively: Pyruvate + CoA + Oxidized flavodoxin <=> Acetyl-CoA + CO2 + Reduced flavodoxin (R10866, EC 1.2.8.1). Catalysed by pyruvate-ferredoxin/flavodoxin oxidoreductase: KPNJ2_03045.
4. Enzyme N6-(dihydrolipoyl)lysine <=> Enzyme N6-(lipoyl)lysine. Reaction R07618 (KPNJ2_04404, KPNJ2_04564), as in step 6 of module M00009.

## dTDP-L-Rha biosynthesis, Glc-1P => dTDP-L-Rha (module M00793, complete in this genome)
1. D-Glucose 1-phosphate <=> dTDP-glucose. dTTP + D-Glucose 1-phosphate <=> Diphosphate + dTDP-glucose (R02328, EC 2.7.7.24). Catalysed by glucose-1-phosphate thymidylyltransferase: KPNJ2_01829, KPNJ2_05260.
2. dTDP-glucose <=> dTDP-4-oxo-6-deoxy-D-glucose. dTDP-glucose <=> dTDP-4-oxo-6-deoxy-D-glucose + H2O (R06513, EC 4.2.1.46). Catalysed by dTDP-glucose 4,6-dehydratase: KPNJ2_01828, KPNJ2_05261.
3. dTDP-4-oxo-6-deoxy-D-glucose <=> dTDP-4-dehydro-beta-L-rhamnose (R06514, EC 5.1.3.13). Catalysed by dTDP-4-dehydrorhamnose 3,5-epimerase: KPNJ2_01831.
4. dTDP-4-dehydro-beta-L-rhamnose <=> dTDP-L-rhamnose. dTDP-L-rhamnose + NADP+ <=> dTDP-4-dehydro-beta-L-rhamnose + NADPH + H+ (R02777, EC 1.1.1.133). Catalysed by dTDP-4-dehydrorhamnose reductase: KPNJ2_01830.

## Glycogen biosynthesis, glucose-1P => glycogen/starch (module M00854, complete in this genome)
1. D-Glucose 1-phosphate <=> UDP-glucose. UTP + D-Glucose 1-phosphate <=> Diphosphate + UDP-glucose (R00289, EC 2.7.7.9). Catalysed by UTP--glucose-1-phosphate uridylyltransferase: KPNJ2_01814, KPNJ2_02204.
2. UDP-glucose <=> Amylose. Reaction R00292. No gene is listed for this step.
3. From the substrate of step 1: D-Glucose 1-phosphate <=> ADP-glucose. ATP + D-Glucose 1-phosphate <=> Diphosphate + ADP-glucose (R00948, EC 2.7.7.27). Catalysed by glucose-1-phosphate adenylyltransferase: KPNJ2_00335.
4. ADP-glucose <=> Amylose. ADP-glucose + Amylose <=> ADP + Amylose (R02421, EC 2.4.1.21). Catalysed by starch synthase: KPNJ2_00336.
5. Amylose <=> Starch (R02110, EC 2.4.1.18). Catalysed by 1,4-alpha-glucan branching enzyme: KPNJ2_00333.

## Lipoic acid biosynthesis, plants and bacteria, octanoyl-ACP => dihydrolipoyl-E2/H (module M00881, complete in this genome)
1. Octanoyl-[acp] <=> [Lipoyl-carrier protein E2]-N6-octanoyl-L-lysine. Octanoyl-[acp] + Lipoyl-carrier protein E2 <=> [Lipoyl-carrier protein E2]-N6-octanoyl-L-lysine + Acyl-carrier protein (R12427, EC 2.3.1.181). Catalysed by lipoyl(octanoyl) transferase: KPNJ2_03906.
2. [Lipoyl-carrier protein E2]-N6-octanoyl-L-lysine <=> Enzyme N6-(dihydrolipoyl)lysine. [Lipoyl-carrier protein E2]-N6-octanoyl-L-lysine + [Fe-S] cluster scaffold protein carrying a [4Fe-4S]2+ cluster + 2 S-Adenosyl-L-methionine + 2 Reduced [2Fe-2S] ferredoxin + 8 H+ <=> Enzyme N6-(dihydrolipoyl)lysine + [Fe-S] cluster scaffold protein + 2 Hydrogen sulfide + 4 Fe2+ + 2 L-Methionine + 2 5'-Deoxyadenosine + 2 Oxidized [2Fe-2S] ferredoxin (R12423, EC 2.8.1.8). Catalysed by lipoyl synthase: KPNJ2_03908.
3. From the substrate of step 1: Octanoyl-[acp] <=> [Glycine cleavage system H]-N6-octanoyl-L-lysine. Octanoyl-[acp] + Glycine cleavage system H <=> [Glycine cleavage system H]-N6-octanoyl-L-lysine + Acyl-carrier protein (R12428, EC 2.3.1.181). Catalysed by lipoyl(octanoyl) transferase: KPNJ2_03906.
4. [Glycine cleavage system H]-N6-octanoyl-L-lysine <=> Dihydrolipoylprotein. [Glycine cleavage system H]-N6-octanoyl-L-lysine + [Fe-S] cluster scaffold protein carrying a [4Fe-4S]2+ cluster + 2 S-Adenosyl-L-methionine + 2 Reduced [2Fe-2S] ferredoxin + 8 H+ <=> Dihydrolipoylprotein + [Fe-S] cluster scaffold protein + 2 Hydrogen sulfide + 4 Fe2+ + 2 L-Methionine + 2 5'-Deoxyadenosine + 2 Oxidized [2Fe-2S] ferredoxin (R12424, EC 2.8.1.8). Catalysed by lipoyl synthase: KPNJ2_03908.

## Thiamine salvage pathway, HMP/HET => TMP (module M00899, complete in this genome)
1. 5-(2-Hydroxyethyl)-4-methylthiazole <=> 4-Methyl-5-(2-phosphooxyethyl)thiazole. ATP + 5-(2-Hydroxyethyl)-4-methylthiazole <=> ADP + 4-Methyl-5-(2-phosphooxyethyl)thiazole (R04448, EC 2.7.1.50). Catalysed by hydroxyethylthiazole kinase: KPNJ2_01775.
2. New starting compound: 4-Amino-5-hydroxymethyl-2-methylpyrimidine <=> 4-Amino-2-methyl-5-(phosphooxymethyl)pyrimidine. ATP + 4-Amino-5-hydroxymethyl-2-methylpyrimidine <=> ADP + 4-Amino-2-methyl-5-(phosphooxymethyl)pyrimidine (R03471, EC 2.7.1.49). Catalysed by hydroxymethylpyrimidine/phosphomethylpyrimidine kinase: KPNJ2_01776.
3. 4-Amino-2-methyl-5-(phosphooxymethyl)pyrimidine <=> 4-Amino-5-hydroxymethyl-2-methylpyrimidine diphosphate. Reaction R04509 (KPNJ2_01776), as in step 7 of module M00127.
4. 4-Amino-5-hydroxymethyl-2-methylpyrimidine diphosphate + 4-Methyl-5-(2-phosphooxyethyl)thiazole <=> Thiamin monophosphate. 4-Amino-5-hydroxymethyl-2-methylpyrimidine diphosphate + 4-Methyl-5-(2-phosphooxyethyl)thiazole <=> Diphosphate + Thiamin monophosphate (R03223, EC 2.5.1.3). Catalysed by thiamine-phosphate pyrophosphorylase: KPNJ2_00434.

## dTDP-D-Fuc4NAc biosynthesis, Glc-1P => dTDP-D-Fuc4NAc (module M01025, complete in this genome)
1. D-Glucose 1-phosphate <=> dTDP-glucose. Reaction R02328 (KPNJ2_01829, KPNJ2_05260), as in step 1 of module M00793.
2. dTDP-glucose <=> dTDP-4-oxo-6-deoxy-D-glucose. Reaction R06513 (KPNJ2_01828, KPNJ2_05261), as in step 2 of module M00793.
3. dTDP-4-oxo-6-deoxy-D-glucose <=> dTDP-4-amino-4,6-dideoxy-D-galactose. dTDP-4-amino-4,6-dideoxy-D-galactose + 2-Oxoglutarate <=> dTDP-4-oxo-6-deoxy-D-glucose + L-Glutamate (R04438, EC 2.6.1.59). Catalysed by dTDP-4-amino-4,6-dideoxygalactose transaminase: KPNJ2_05258.
4. dTDP-4-amino-4,6-dideoxy-D-galactose <=> dTDP-4-acetamido-4,6-dideoxy-alpha-D-galactose. Acetyl-CoA + dTDP-4-amino-4,6-dideoxy-D-galactose <=> CoA + dTDP-4-acetamido-4,6-dideoxy-alpha-D-galactose (R10142, EC 2.3.1.210). Catalysed by dTDP-4-amino-4,6-dideoxy-D-galactose acyltransferase: KPNJ2_05259.

## Serine biosynthesis, glycerate-3P => serine (module M00020, complete in this genome)
1. 3-Phospho-D-glycerate <=> 3-Phosphonooxypyruvate. 3-Phospho-D-glycerate + NAD+ <=> 3-Phosphonooxypyruvate + NADH + H+ (R01513, EC 1.1.1.95). Catalysed by D-3-phosphoglycerate dehydrogenase / 2-oxoglutarate reductase: KPNJ2_00922, KPNJ2_03934, KPNJ2_04410.
2. 3-Phosphonooxypyruvate <=> O-Phospho-L-serine. O-Phospho-L-serine + 2-Oxoglutarate <=> 3-Phosphonooxypyruvate + L-Glutamate (R04173, EC 2.6.1.52). Catalysed by phosphoserine aminotransferase: KPNJ2_03576.
3. O-Phospho-L-serine <=> L-Serine. O-Phospho-L-serine + H2O <=> L-Serine + Orthophosphate (R00582, EC 3.1.3.3). Catalysed by phosphoserine phosphatase: KPNJ2_04711.

## Phenylalanine biosynthesis, chorismate => phenylpyruvate => phenylalanine (module M00024, complete in this genome)
1. Chorismate <=> Prephenate (R01715, EC 5.4.99.5). Catalysed by chorismate mutase / prephenate dehydratase: KPNJ2_01385; chorismate mutase / prephenate dehydrogenase: KPNJ2_01383.
2. Prephenate <=> Phenylpyruvate. Prephenate <=> Phenylpyruvate + H2O + CO2 (R01373, EC 4.2.1.51, 4.2.1.91). Catalysed by cyclohexadienyl dehydratase: KPNJ2_01292; chorismate mutase / prephenate dehydratase: KPNJ2_01385.
3. Phenylpyruvate <=> L-Phenylalanine. L-Phenylalanine + 2-Oxoglutarate <=> Phenylpyruvate + L-Glutamate (R00694, EC 2.6.1.1, 2.6.1.57, 2.6.1.9). Catalysed by aspartate aminotransferase: KPNJ2_03556; histidinol-phosphate aminotransferase: KPNJ2_01858; aromatic-amino-acid transaminase: KPNJ2_03060, KPNJ2_05148.

## Tyrosine biosynthesis, chorismate => HPP => tyrosine (module M00025, complete in this genome)
1. Chorismate <=> Prephenate. Reaction R01715 (KPNJ2_01385, KPNJ2_01383), as in step 1 of module M00024.
2. Prephenate <=> 3-(4-Hydroxyphenyl)pyruvate. Prephenate + NAD+ <=> 3-(4-Hydroxyphenyl)pyruvate + CO2 + NADH + H+ (R01728, EC 1.3.1.12). Catalysed by chorismate mutase / prephenate dehydrogenase: KPNJ2_01383.
3. 3-(4-Hydroxyphenyl)pyruvate <=> L-Tyrosine. L-Tyrosine + 2-Oxoglutarate <=> 3-(4-Hydroxyphenyl)pyruvate + L-Glutamate (R00734, EC 2.6.1.1, 2.6.1.57, 2.6.1.9). Catalysed by aspartate aminotransferase: KPNJ2_03556; histidinol-phosphate aminotransferase: KPNJ2_01858; aromatic-amino-acid transaminase: KPNJ2_03060, KPNJ2_05148.

## Proline biosynthesis, glutamate => proline (module M00015, complete in this genome)
1. L-Glutamate <=> L-Glutamyl 5-phosphate. ATP + L-Glutamate <=> ADP + L-Glutamyl 5-phosphate (R00239, EC 2.7.2.11). Catalysed by glutamate 5-kinase: KPNJ2_04384.
2. L-Glutamyl 5-phosphate <=> L-Glutamate 5-semialdehyde. L-Glutamate 5-semialdehyde + Orthophosphate + NADP+ <=> L-Glutamyl 5-phosphate + NADPH + H+ (R03313, EC 1.2.1.41). Catalysed by glutamate-5-semialdehyde dehydrogenase: KPNJ2_04385.
3. L-Glutamate 5-semialdehyde <=> (S)-1-Pyrroline-5-carboxylate. L-Glutamate 5-semialdehyde <=> (S)-1-Pyrroline-5-carboxylate + H2O (R03314). Non-enzymatic.
4. (S)-1-Pyrroline-5-carboxylate <=> L-Proline. L-Proline + NADP+ <=> (S)-1-Pyrroline-5-carboxylate + NADPH + H+ (R01251, EC 1.5.1.2). Catalysed by pyrroline-5-carboxylate reductase: KPNJ2_04323.

## Betaine biosynthesis, choline => betaine (module M00555, complete in this genome)
1. Choline <=> Betaine aldehyde. Choline + Acceptor <=> Betaine aldehyde + Reduced acceptor (R01025, EC 1.1.99.1). Catalysed by choline dehydrogenase: KPNJ2_04045.
2. Betaine aldehyde <=> Betaine. Betaine aldehyde + NAD+ + H2O <=> Betaine + NADH + 2 H+ (R02565, EC 1.2.1.8). Catalysed by betaine-aldehyde dehydrogenase: KPNJ2_04044. Alternatively: Betaine aldehyde + NADP+ + H2O <=> Betaine + NADPH + 2 H+ (R02566, EC 1.2.1.8). Catalysed by betaine-aldehyde dehydrogenase: KPNJ2_04044.
